Other in an organism or community that the file does not name
Subsystem of Model Exported from COBRA Toolbox (LucaKristinas/msc-thesis-metabolism-to-ecology), a genome-scale metabolic model of an organism or community that the file does not name. It holds 3 reactions and 4 genes.

1. NADH oxidase H2O2 forming (NOX), EC 1.6.3.3
   H+ + NADH + O2 -> NAD+ + Hydrogen peroxide  (cytosol)
   Genes: G_I3242_09220 [I3242_09220] or G_I3242_09715 [I3242_09715]
   Evidence: PMID 12381787, 19060157 Closed in the default model.

2. Inorganic triphosphatase (Exopolyphosphatase) (PPA2), EC 3.6.1.11
   H2O + Inorganic triphosphate -> H+ + Phosphate + Diphosphate  (cytosol)
   Genes: G_I3242_03095 [I3242_03095] or G_I3242_07915 [I3242_07915]

3. HCO3 equilibration reaction (HCO3E), EC 4.2.1.1
   H2O + CO2 <-> H+ + Bicarbonate  (cytosol)